One subsystem of Nitrobacter_winogradskyi_Nb-255_SEED_model (chaplenf/microBiome-v3.4), a genome-scale metabolic model of Nitrobacter winogradskyi: 13 reactions and 8 genes.
The model file names no subsystems; reactions are grouped by the subsystem or pathway that their identifiers have in BiGG, VMH, KEGG or MetaCyc, so a group may be only a fragment of its pathway.

1. (R)-2-Methylmalate hydro-lyase, EC 4.2.1.35
   D-Citramalate <=> H2O + Citraconate  (cytosol)

2. rxn02751
   H2O + Citraconate <=> D-erythro-3-Methylmalate  (cytosol)

3. rxn00735, EC 1.1.1.85
   NAD + D-erythro-3-Methylmalate => NADH + CO2 + 2-Oxobutyrate  (cytosol)

4. L-Valine:pyruvate aminotransferase, EC 2.6.1.66
   Pyruvate + L-Valine <=> L-Alanine + 3-Methyl-2-oxobutanoate  (cytosol)
   Genes: GAP_FILLING

5. 3-Carboxy-3-hydroxy-4-methylpentanoate 3-methyl-2-oxobutanoate-lyase, EC 2.3.3.13
   H2O + Acetyl-CoA + 3-Methyl-2-oxobutanoate => CoA + H+ + 2-Isopropylmalate  (cytosol)
   Genes: (peg.1993) or (peg.2576)

6. 2-Isopropylmalate hydro-lyase, EC 4.2.1.33
   2-Isopropylmalate <=> H2O + 2-Isopropylmaleate  (cytosol)
   Genes: (peg.2865) or (peg.2870)

7. 3-Isopropylmalate hydro-lyase, EC 4.2.1.33
   3-Isopropylmalate <=> H2O + 2-Isopropylmaleate  (cytosol)
   Genes: peg.2865 and peg.2870

8. (R)-2,3-Dihydroxy-3-methylpentanoate hydro-lyase, EC 4.2.1.9
   2,3-Dihydroxy-3-methylvalerate => H2O + 3MOP  (cytosol)
   Genes: peg.683

9. 3-Isopropylmalate:NAD+ oxidoreductase, EC 1.1.1.85
   NAD + 3-Isopropylmalate <=> NADH + H+ + 2-isopropyl-3-oxosuccinate  (cytosol)
   Genes: peg.2874

10. 2-Oxo-4-methyl-3-carboxypentanoate decarboxylation
   H+ + 2-isopropyl-3-oxosuccinate => CO2 + 4MOP  (cytosol)
   Genes: none (spontaneous)

11. (S)-2-Aceto-2-hydroxybutanoate:NADP+ oxidoreductase (isomerizing), EC 1.1.1.86
   2-Aceto-2-hydroxybutanoate <=> (R)-3-Hydroxy-3-methyl-2-oxopentanoate  (cytosol)
   Genes: peg.2578

12. (R)-2,3-Dihydroxy-3-methylpentanoate:NADP+ oxidoreductase, EC 1.1.1.86
   NADP + 2,3-Dihydroxy-3-methylvalerate <=> NADPH + H+ + (R)-3-Hydroxy-3-methyl-2-oxopentanoate  (cytosol)
   Genes: peg.2578

13. (R)-2,3-Dihydroxy-3-methylbutanoate:NADP+ oxidoreductase, EC 1.1.1.86
   NADP + 2,3-Dihydroxy-isovalerate <=> NADPH + H+ + 2-Oxo-3-hydroxyisovalerate  (cytosol)
   Genes: peg.2578

Subsystem: Valine, leucine and isoleucine biosynthesis